Shewanella_baltica_S14_bc11_testmultiplegenomes (TheMEMOLab/SalmonMicrobialGenomeAtlas_SMGA): Vitamin B12 metabolism
Organism: Shewanella baltica
17 reactions and 12 genes.

1. Cobinamide adenyltransferase, EC 2.5.1.17
   ATP + Cobinamide + proton <=> Adenosyl cobinamide + triphosphate(5-)  (cytosol)
   Genes: Shewanella_baltica_S14_bc11__testmultiplegenomes.RAST.CDS.3587 or Shewanella_baltica_S14_bc11__testmultiplegenomes.RAST.CDS.3587

2. Adenosyl cobinamide kinase, EC 2.7.1.156
   Adenosyl cobinamide + ATP => Adenosyl cobinamide phosphate + ADP + proton  (cytosol)
   Genes: Shewanella_baltica_S14_bc11__testmultiplegenomes.RAST.CDS.3589

3. Adenosyl cobinamide phosphate guanyltransferase, EC 2.7.7.62
   Adenosyl cobinamide phosphate + GTP + proton => Adenosine-GDP-cobinamide + Diphosphate  (cytosol)
   Genes: Shewanella_baltica_S14_bc11__testmultiplegenomes.RAST.CDS.3589

4. Adenosylcobalamin 5-phosphate synthase, EC 2.7.8.26
   Adenosine-GDP-cobinamide + N1-(alpha-D-ribosyl)-5,6-dimethylbenzimidazole => Adenosylcobalamin + GMP + proton  (cytosol)
   Genes: Shewanella_baltica_S14_bc11__testmultiplegenomes.RAST.CDS.3590

5. cob(I)alamin adenosyltransferase, EC 2.5.1.17
   ATP + Cob(I)alamin + proton <=> Adenosylcobalamin + triphosphate(5-)  (cytosol)
   Genes: Shewanella_baltica_S14_bc11__testmultiplegenomes.RAST.CDS.3587

6. Adenosyl cobinamide kinase (GTP)
   Adenosyl cobinamide + GTP => Adenosyl cobinamide phosphate + GDP + proton  (cytosol)
   Genes: Shewanella_baltica_S14_bc11__testmultiplegenomes.RAST.CDS.3589

7. Oxygen Independent coproporphyrinogen-III oxidase, EC 1.3.98.3, 1.3.99.22
   2 S-Adenosyl-L-methionine + Coproporphyrinogen III => 2 Carbon dioxide + 2 5-Deoxyadenosine + 2 L-methionine + Protoporphyrinogen IX  (cytosol)
   Genes: Shewanella_baltica_S14_bc11__testmultiplegenomes.RAST.CDS.4603

8. protoporphyrinogen oxidase (anaerobic), EC 1.3.3.4
   3 Fumarate + Protoporphyrinogen IX => Protoporphyrin + 3 Succinate  (cytosol)
   Genes: Shewanella_baltica_S14_bc11__testmultiplegenomes.RAST.CDS.23 or Shewanella_baltica_S14_bc11__testmultiplegenomes.RAST.CDS.3642 or Shewanella_baltica_S14_bc11__testmultiplegenomes.RAST.CDS.25

9. cob(I)yrinic acid a,c-diamide adenosyltransferase, EC 2.5.1.17
   ATP + Cob(I)yrinate a,c diamide + proton => Adenosyl cobyrinate diamide + triphosphate(5-)  (cytosol)
   Genes: Shewanella_baltica_S14_bc11__testmultiplegenomes.RAST.CDS.3587

10. adenosylcobyric acid synthase (glutamine-hydrolysing), EC 6.3.5.10
   Adenosyl cobyrinate diamide + 4 ATP + 4 L-glutamine + 4 Water => adenosyl-cobyric acid + 4 ADP + 4 L-glutamate + 4 proton + 4 hydrogenphosphate  (cytosol)
   Genes: Shewanella_baltica_S14_bc11__testmultiplegenomes.RAST.CDS.3588

11. adenosylcobinamide-phosphate synthase, EC 6.3.1.10
   adenosyl-cobyric acid + 1-Aminopropan-2-ol + ATP => Adenosyl cobinamide + ADP + proton + hydrogenphosphate  (cytosol)
   Genes: Shewanella_baltica_S14_bc11__testmultiplegenomes.RAST.CDS.3332

12. adenosylcobinamide-phosphate synthase, EC 6.3.1.10
   adenosyl-cobyric acid + D-1-Aminopropan-2-ol O-phosphate + ATP => Adenosyl cobinamide phosphate + ADP + proton + hydrogenphosphate  (cytosol)
   Genes: Shewanella_baltica_S14_bc11__testmultiplegenomes.RAST.CDS.3332

13. alpha-ribazole 5-phosphate phosphatase, EC 3.1.3.73
   N1-(5-Phospho-alpha-D-ribosyl)-5,6-dimethylbenzimidazole + Water => hydrogenphosphate + N1-(alpha-D-ribosyl)-5,6-dimethylbenzimidazole  (cytosol)
   Genes: Shewanella_baltica_S14_bc11__testmultiplegenomes.RAST.CDS.3594

14. S adenosyl L methionine uroporphyrinogen III C methyltransferase
   S-Adenosyl-L-methionine + Uroporphyrinogen III <=> S-Adenosyl-L-homocysteine + proton + Precorrin 1  (cytosol)
   Genes: Shewanella_baltica_S14_bc11__testmultiplegenomes.RAST.CDS.3654

15. S adenosyl L methionine precorrin 1 C methyltransferase
   S-Adenosyl-L-methionine + Precorrin 1 <=> S-Adenosyl-L-homocysteine + dihydrosirohydrochlorin  (cytosol)
   Genes: Shewanella_baltica_S14_bc11__testmultiplegenomes.RAST.CDS.3654

16. sirohydrochlorin dehydrogenase (NAD), EC 1.3.1.76
   dihydrosirohydrochlorin + Nicotinamide adenine dinucleotide => proton + Nicotinamide adenine dinucleotide - reduced + sirohydrochlorin  (cytosol)
   Genes: Shewanella_baltica_S14_bc11__testmultiplegenomes.RAST.CDS.1574

17. sirohydrochlorin ferrochelatase, EC 4.99.1.4
   Fe2+ + sirohydrochlorin => 3 proton + Siroheme  (cytosol)
   Genes: Shewanella_baltica_S14_bc11__testmultiplegenomes.RAST.CDS.1574

Genes: Shewanella_baltica_S14_bc11__testmultiplegenomes.RAST.CDS.3589, Shewanella_baltica_S14_bc11__testmultiplegenomes.RAST.CDS.3332, Shewanella_baltica_S14_bc11__testmultiplegenomes.RAST.CDS.3588, Shewanella_baltica_S14_bc11__testmultiplegenomes.RAST.CDS.3590, Shewanella_baltica_S14_bc11__testmultiplegenomes.RAST.CDS.3587, Shewanella_baltica_S14_bc11__testmultiplegenomes.RAST.CDS.4603, Shewanella_baltica_S14_bc11__testmultiplegenomes.RAST.CDS.3654, Shewanella_baltica_S14_bc11__testmultiplegenomes.RAST.CDS.23, Shewanella_baltica_S14_bc11__testmultiplegenomes.RAST.CDS.3642, Shewanella_baltica_S14_bc11__testmultiplegenomes.RAST.CDS.25, Shewanella_baltica_S14_bc11__testmultiplegenomes.RAST.CDS.3594, Shewanella_baltica_S14_bc11__testmultiplegenomes.RAST.CDS.1574